AGORA2 Corynebacterium kroppenstedtii DSM 44385: Valine, leucine, and isoleucine metabolism
Organism: Corynebacterium kroppenstedtii DSM 44385
32 reactions and 25 genes.

- (S)-3-Hydroxyisobutyryl-CoA + H2O -> 3-hydroxy-2-methylpropanoate + CoA + H+ in the cytosol. 3-hydroxyisobutyryl-CoA hydrolase (EC 3.1.2.4), encoded by g.2752.peg.1627 or g.2752.peg.1627.
- 3-hydroxy-2-methylpropanoate + NAD+ -> 2-methyl-3-oxopropanoate + H+ + NADH in the cytosol. 3 hydroxyisobutyrate dehydrogenase (EC 1.1.1.31), encoded by g.2752.peg.798 or g.2752.peg.1536.
- dihydrolipoamide + Isovaleryl-CoA <-> S-(2-Methylbutanoyl)-dihydrolipoamide + CoA in the cytosol. 3-methylbutanoyl-CoA:enzyme N6-(dihydrolipoyl)lysine (EC 2.3.1.168), encoded by g.2752.peg.1582.
- 2-methylbutanoyl-CoA(4-) + dihydrolipoamide <-> S-(2-Methylbutanoyl)-dihydrolipoamide + CoA in the cytosol. (S)-2-methylbutanoyl-CoA:enzyme N6-(dihydrolipoyl)lysine S-(2-methylbutanoyl)transferase (EC 2.3.1.168), encoded by g.2752.peg.1582.
- 2 isobutyryl-CoA(4-) + O2 -> 2 2-Methylprop-2-enoyl-CoA + 2 H2O in the cytosol. acyl-CoA dehydrogenase (Isobutiryl-CoA) (EC 1.3.8.1), encoded by g.2752.peg.1908 or g.2752.peg.132 or g.2752.peg.1345.
- FAD + isobutyryl-CoA(4-) <-> 2-Methylprop-2-enoyl-CoA + FADH2 in the cytosol. 2-Methylpropanoyl-coa[c]:(acceptor) 2,3-oxidoreductase (EC 1.3.8.1, 1.3.8.7, 1.3.99.12), encoded by g.2752.peg.177.
- (R)-2,3-Dihydroxy-3-methylbutanoate -> 3-methyl-2-oxobutanoate + H2O in the cytosol. dihydroxy-acid dehydratase (2,3-dihydroxy-3-methylbutanoate) (EC 4.2.1.9), encoded by 645127.4.1278.peg.
- 3-Carboxy-3-hydroxy-4-methylpentanoate + CoA + H+ <-> 3-methyl-2-oxobutanoate + Acetyl-CoA + H2O in the cytosol. 3-methyl-2-oxobutanoate synthase (EC 2.3.3.13, 4.1.3.12), encoded by 645127.4.191.peg.
- 2-Oxoglutarate + L-valine <-> 3-methyl-2-oxobutanoate + L-glutamate in the cytosol. Valine Transaminase (EC 2.6.1.42, 2.6.1.6), encoded by 645127.4.726_18.peg.
- 2-Oxoglutarate + L-isoleucine <-> 3-methyl-2-oxopentanoate + L-glutamate in the cytosol. Isoleucine Transaminase (EC 2.6.1.42), encoded by 645127.4.726_18.peg.
- 3-methyl-2-oxopentanoate + CoA + NAD+ -> 2-methylbutanoyl-CoA(4-) + CO2 + NADH in the cytosol. 2-oxoisovalerate dehydrogenase (acylating; 3-methyl-2-oxopentanoate) (EC 1.2.1.25), no gene assigned.
- 2-methylbutanoyl-CoA(4-) + FAD <-> 2-methylcrotonoyl-CoA(4-) + FADH2 in the cytosol. (S)-2-methylbutanoyl-coa[c]:acceptor 2,3-oxidoreductase (EC 1.3.8.1, 1.3.8.7, 1.3.99.12), encoded by g.2752.peg.177.
- 2 2-methylbutanoyl-CoA(4-) + O2 -> 2 2-methylcrotonoyl-CoA(4-) + 2 H2O in the cytosol. (S)-2-methylbutanoyl-CoA:oxygen 2,3-oxidoreductase (EC 1.3.8.1), encoded by g.2752.peg.1908 or g.2752.peg.132 or g.2752.peg.1345.
- 2-Oxoglutarate + L-leucine <-> 4-methyl-2-oxopentanoate + L-glutamate in the cytosol. Leucine Transaminase (EC 2.6.1.42, 2.6.1.6, 2.6.1.67), encoded by 645127.4.726_18.peg.
- dihydrolipoamide + isobutyryl-CoA(4-) <-> S-(2-Methylpropanoyl)-dihydrolipoamide + CoA in the cytosol. 2-methylpropanoyl-coa[c]:enzyme N6-(dihydrolipoyl)lysine (EC 2.3.1.168), encoded by g.2752.peg.1582.
- D-erythro-3-Methylmalate + NAD+ -> 2-Oxobutanoate + CO2 + NADH in the cytosol. (2R,3S)-3-methylmalate:NAD+ oxidoreductase, encoded by 645127.4.1269.peg.
- 2-Oxobutanoate + Hydroxy ethyl Thiamin diphosphate <-> (S)-2-Aceto-2-hydroxybutanoate + Thiamine diphosphate in the cytosol. (S)-2-Aceto-2-hydroxybutanoate pyruvate-lyase (carboxylating) (EC 2.2.1.6), encoded by 645127.4.1273_7.peg or 645127.4.1274_6.peg.
- (S)-2-Aceto-2-hydroxybutanoate <-> (R)-3-Hydroxy-3-methyl-2-oxopentanoate in the cytosol. (S)-2-Aceto-2-hydroxybutanoate isomerase (EC 1.1.1.86, 5.4.99.3), encoded by g.2752.peg.425 or g.2752.peg.425.
- (R)-2,3-Dihydroxy-3-methylpentanoate + NADP+ <-> (R)-3-Hydroxy-3-methyl-2-oxopentanoate + H+ + NADPH in the cytosol. (R)-2,3-Dihydroxy-3-methylpentanoate:NADP+ oxidoreductase (EC 1.1.1.86), encoded by g.2752.peg.425 or g.2752.peg.425.
- (S)-2-Aceto-2-hydroxybutanoate + H+ + NADPH <-> (R)-2,3-Dihydroxy-3-methylpentanoate + NADP+ in the cytosol. ketol-acid reductoisomerase (2-Acetolactate) (EC 1.1.1.86), encoded by 645127.4.1272.peg.
- (R)-2,3-Dihydroxy-3-methylpentanoate -> 3-methyl-2-oxopentanoate + H2O in the cytosol. Dihydroxy-acid dehydratase (2,3-dihydroxy-3-methylpentanoate) (EC 4.2.1.9), encoded by 645127.4.1278.peg.
- H+ + Pyruvate + Thiamine diphosphate -> CO2 + Hydroxy ethyl Thiamin diphosphate in the cytosol. pyruvatethiamin diphosphate acetaldehydetransferase (EC 2.2.1.6), encoded by 645127.4.peg.1273 or 645127.4.peg.1274 or 645127.4.peg.617.
- (S)-2-Acetolactate + Thiamine diphosphate <-> Hydroxy ethyl Thiamin diphosphate + Pyruvate in the cytosol. 2-Acetolactate pyruvate-lyase (carboxylating) (EC 2.2.1.6), encoded by 645127.4.1273_7.peg or 645127.4.1274_6.peg.
- S-Acetyldihydrolipoamide + Thiamine diphosphate -> Hydroxy ethyl Thiamin diphosphate + lipoamide in the cytosol. Lipoamide synthase (EC 1.2.4.1), encoded by g.2752.peg.1138.
- 3-Carboxy-2-hydroxy-4-methylpentanoate + NAD+ <-> 3-Carboxy-4-methyl-2-oxopentanoate + H+ + NADH in the cytosol. 3-isopropylmalate dehydrogenase (EC 1.1.1.85), encoded by 645127.4.1269.peg.
- 3-Carboxy-4-methyl-2-oxopentanoate + H+ -> 4-methyl-2-oxopentanoate + CO2 in the cytosol. 2-Oxo-4-methyl-3-carboxypentanoate decarboxylation (EC 1.1.1.85), no gene assigned.
- 3-Carboxy-2-hydroxy-4-methylpentanoate <-> 2-Isopropylmaleate + H2O in the cytosol. 3-isopropylmalate dehydratase (EC 4.2.1.33), encoded by 645127.4.1246_16.peg or 645127.4.1247_15.peg.
- 2-Isopropylmaleate + H2O <-> 3-Carboxy-3-hydroxy-4-methylpentanoate in the cytosol. 2-isopropylmalate hydratase (EC 4.2.1.33), encoded by 645127.4.1246_16.peg or 645127.4.1247_15.peg.
- (R)-2,3-Dihydroxy-3-methylbutanoate + NADP+ <-> (S)-2-Acetolactate + H+ + NADPH in the cytosol. ketol-acid reductoisomerase (2,3-dihydroxy-3-methylbutanoate) (EC 1.1.1.86), encoded by 645127.4.1272.peg.
- (S)-2-Acetolactate <-> 2-Oxo-3-hydroxyisovalerate in the cytosol. (S)-2-Acetolactate isomerase (EC 5.4.99.3, 1.1.1.86), encoded by 645127.4.1272.peg.
- (R)-2,3-Dihydroxy-3-methylbutanoate + NADP+ <-> 2-Oxo-3-hydroxyisovalerate + H+ + NADPH in the cytosol. ketol-acid reductoisomerase (2,3-dihydroxy-3-methylbutanoate) (EC 1.1.1.86), encoded by 645127.4.1272.peg.
- 2-methylacetoacetyl-CoA(4-) + CoA -> Acetyl-CoA + Propanoyl-CoA in the cytosol. 2-Methylacetyl-CoA thiolase (EC 2.3.1.16), encoded by g.2752.peg.1241 or g.2752.peg.1488 or g.2752.peg.2029.